output_orthofinder_from_CFT073 (PaulineGHG/aucomana): glycine biosynthesis II
Organism: an organism or community that the file does not name
3 reactions and 6 genes.

- glycine + H+ + a [glycine-cleavage complex H protein] N6-[(R)-lipoyl]-L-lysine ⇌ a [glycine-cleavage complex H protein] N6-aminomethyldihydrolipoyl-L-lysine + CO2 in the cytosol. Glycine dehydrogenase (decarboxylating), encoded by (SF2889) or (SF2659) or (SF2890).
- a [glycine-cleavage complex H protein] N6-aminomethyldihydrolipoyl-L-lysine + a tetrahydrofolate ⇌ a [glycine-cleavage complex H protein] N6-dihydrolipoyl-L-lysine + a 5,10-methylenetetrahydrofolate + ammonium in the cytosol. Aminomethyltransferase, encoded by (SF2660) or (SF2891) or (SF2890).
- a [glycine-cleavage complex H protein] N6-dihydrolipoyl-L-lysine + NAD+ ⇌ a [glycine-cleavage complex H protein] N6-[(R)-lipoyl]-L-lysine + NADH + H+ in the cytosol. Glycine cleavage system H protein, encoded by (SF0113) or (SF2890).

Genes: SF2889, SF2659, SF2890, SF2660, SF2891, SF0113